Cardiolipin Biosynthesis CL(18:1(9Z)/18:4(6Z,9Z,12Z,15Z)/14:0/18:0) (SMP0214948)

Organism: Homo sapiens
Category: Metabolite Pathway / Metabolic

Description:
Cardiolipin (CL) is an important component of the inner mitochondrial membrane where it constitutes about 20% of the total lipid composition. It is essential for the optimal function of numerous enzymes that are involved in mitochondrial energy metabolism (Wikipedia). Cardiolipin biosynthesis occurs mainly in the mitochondria, but there also exists an alternative synthesis route for CDP-diacylglycerol that takes place in the endoplasmic reticulum. This second route may supplement this pathway. All membrane-localized enzymes are coloured dark green in the image. First, dihydroxyacetone phosphate (or glycerone phosphate) from glycolysis is used by the cytosolic enzyme glycerol-3-phosphate dehydrogenase [NAD(+)] to synthesize sn-glycerol 3-phosphate. Second, the mitochondrial outer membrane enzyme glycerol-3-phosphate acyltransferase esterifies an acyl-group to the sn-1 position of sn-glycerol 3-phosphate to form 1-acyl-sn-glycerol 3-phosphate (lysophosphatidic acid or LPA). Third, the enzyme 1-acyl-sn-glycerol-3-phosphate acyltransferase converts LPA into phosphatidic acid (PA or 1,2-diacyl-sn-glycerol 3-phosphate) by esterifying an acyl-group to the sn-2 position of the glycerol backbone. PA is then transferred to the inner mitochondrial membrane to continue cardiolipin synthesis. Fourth, magnesium-dependent phosphatidate cytidylyltransferase catalyzes the conversion of PA into CDP-diacylglycerol. Fifth, CDP-diacylglycerol--glycerol-3-phosphate 3-phosphatidyltransferase synthesizes phosphatidylglycerophosphate (PGP). Sixth, phosphatidylglycerophosphatase and protein-tyrosine phosphatase dephosphorylates PGP to form phosphatidylglycerol (PG). Last, cardiolipin synthase catalyzes the synthesis of cardiolipin by transferring a phosphatidyl group from a second CDP-diacylglycerol to PG. It requires a divalent metal cation cofactor.

Reactions among these elements:
1. Dihydroxyacetone phosphate + NADH => Glycerol 3-phosphate + NAD; enzyme: Glycerol-3-phosphate dehydrogenase [NAD(+)], cytoplasmic (GPD1)
2. Oleoyl-CoA + Glycerol 3-phosphate => Coenzyme A + LysoPA(18:1(9Z)/0:0); enzyme: Glycerol-3-phosphate acyltransferase (GPAM), glycerol-3-phosphate acyltransferase
3. LysoPA(18:1(9Z)/0:0) + Stearidonoyl-CoA => Coenzyme A + PA(18:1(9Z)/18:4(6Z,9Z,12Z,15Z)); enzyme: 1-Acyl-sn-glycerol-3-phosphate acyltransferase epsilon

Proteins:
Glycerol-3-phosphate dehydrogenase [NAD(+)], cytoplasmic (GPD1, P21695); 1-Acyl-sn-glycerol-3-phosphate acyltransferase epsilon (AGPAT5, Q9NUQ2); Phosphatidate cytidylyltransferase 2 (CDS2, O95674); CDP-diacylglycerol--glycerol-3-phosphate 3-phosphatidyltransferase, mitochondrial (PGS1, Q32NB8); Phosphatidylglycerophosphatase and protein-tyrosine phosphatase 1 (PTPMT1, Q8WUK0); Cardiolipin synthase (CRLS1, Q9UJA2); Glycerol-3-phosphate acyltransferase

Genes in the diagram:
GPAM

Metabolites:
CDP-DG(14:0/18:0); Coenzyme A; Cytidine monophosphate; Cytidine triphosphate; Dihydroxyacetone phosphate; Glycerol 3-phosphate; Hydrogen Ion; LysoPA(18:1(9Z)/0:0); NAD; NADH; Oleoyl-CoA; PA(18:1(9Z)/18:4(6Z,9Z,12Z,15Z)); PG(16:0/16:0); Phosphate; Pyrophosphate; Stearidonoyl-CoA; Water

References:
PMID 16678169, PMID 21173190, PMID 22409430, PMID 18238778, PMID 16460752, PMID 24549054, PMID 7772607, PMID 14702039, PMID 17974005